Pyrimidine metabolism in Lactobacillus taiwanensis
Subsystem of Lactobacillus taiwanensis strain 107v (Tjmoutinho/Lactobacillus), a genome-scale metabolic model of Lactobacillus taiwanensis. It holds 37 reactions and 33 genes.
The model file names no subsystems; reactions are grouped by the subsystem or pathway that their identifiers have in BiGG, VMH, KEGG or MetaCyc, so a group may be only a fragment of its pathway.

1. ATP:CMP phosphotransferase (rxn00364_c), EC 2.7.4.14, 2.7.4.25
   ATP + CMP + H+ ⇌ ADP + CDP  (cytosol)
   Genes: 508451_._20_._peg_._666

2. 2'-Deoxycytidine diphosphate:oxidized-thioredoxin 2'-oxidoreductase (rxn06076_c), EC 1.17.4.1
   CDP + trdrd → H2O + dCDP + trdox  (cytosol)
   Genes: 508451_._20_._peg_._1958

3. ATP:dCMP phosphotransferase (rxn01219_c), EC 2.7.4.14, 2.7.4.25
   ATP + H+ + dCMP ⇌ ADP + dCDP  (cytosol)
   Genes: 508451_._20_._peg_._666

4. NADPH:oxidized-thioredoxin oxidoreductase (rxn05289_c), EC 1.6.4.5, 1.8.1.9
   NADPH + H+ + trdox ⇌ NADP + trdrd  (cytosol)
   Genes: 508451_._20_._peg_._1440 or 508451_._20_._peg_._441

5. 2'-Deoxyuridine 5'-triphosphate:oxydized-thioredoxin 2'-oxidoreductase (rxn05235_c), EC 1.17.4.2
   CTP + trdrd → H2O + dCTP + trdox  (cytosol)
   Genes: 508451_._20_._peg_._851

6. dCTP aminohydrolase (dUMP-forming) (rxn05059_c), EC 3.5.4.30
   2 H2O + dCTP ⇌ PPi + NH3 + H+ + dUMP  (cytosol)
   Genes: 508451_._20_._peg_._680

7. ATP:deoxyuridine 5'-phosphotransferase (rxn01518_c), EC 2.7.1.21
   ATP + Deoxyuridine ⇌ ADP + H+ + dUMP  (cytosol)
   Genes: 508451_._20_._peg_._1185

8. ATP:dUMP phosphotransferase (rxn01517_c), EC 2.7.4.4, 2.7.4.9
   ATP + H+ + dUMP ⇌ ADP + dUDP  (cytosol)
   Genes: 508451_._20_._peg_._1735

9. 5,10-Methylenetetrahydrofolate:dUMP C-methyltransferase (rxn01520_c), EC 2.1.1.45
   5-10-Methylenetetrahydrofolate + dUMP → dTMP + Dihydrofolate  (cytosol)
   Genes: 508451_._20_._peg_._1809

10. ATP:thymidine 5'-phosphotransferase (rxn01143_c), EC 2.7.1.21
   ATP + Thymidine ⇌ ADP + H+ + dTMP  (cytosol)
   Genes: 508451_._20_._peg_._1185

11. ATP:dTMP phosphotransferase (rxn01513_c), EC 2.7.4.12, 2.7.4.13, 2.7.4.9
   ATP + H+ + dTMP ⇌ ADP + dTDP  (cytosol)
   Genes: 508451_._20_._peg_._376

12. 2'-Deoxyuridine 5'-triphosphate:oxydized-thioredoxin 2'-oxidoreductase (rxn05236_c), EC 1.17.4.2
   UTP + trdrd → H2O + dUTP + trdox  (cytosol)
   Genes: 508451_._20_._peg_._851

13. dUTP nucleotidohydrolase (rxn01519_c), EC 3.6.1.19, 3.6.1.23
   H2O + dUTP → PPi + 2 H+ + dUMP  (cytosol)
   Genes: 508451_._20_._peg_._1377

14. 2'-Deoxyuridine 5'-diphosphate:oxidized-thioredoxin 2'-oxidoreductase (rxn06075_c), EC 1.17.4.1
   UDP + trdrd → H2O + dUDP + trdox  (cytosol)
   Genes: 508451_._20_._peg_._1958

15. dCMP aminohydrolase (rxn01217_c), EC 3.5.4.12
   H2O + H+ + dCMP → NH3 + dUMP  (cytosol)
   Genes: 508451_._20_._peg_._778

16. Orotidine-5'-phosphate:diphosphate phospho-alpha-D-ribosyl-transferase (rxn01362_c), EC 2.4.2.10
   PRPP + Orotate → PPi + H+ + Orotidylic acid  (cytosol)
   Genes: 508451_._20_._peg_._608

17. orotidine-5'-phosphate carboxy-lyase (UMP-forming) (rxn00710_c), EC 4.1.1.23
   H+ + Orotidylic acid → CO2 + UMP  (cytosol)
   Genes: 508451_._20_._peg_._609

18. GTP:uridine 5'-phosphotransferase (rxn00713_c), EC 2.7.1.48
   GTP + Uridine ⇌ GDP + H+ + UMP  (cytosol)
   Genes: 508451_._20_._peg_._546

19. ATP:UMP phosphotransferase (rxn00119_c), EC 2.7.4.14, 2.7.4.22, 2.7.4.4
   ATP + H+ + UMP ⇌ ADP + UDP  (cytosol)
   Genes: 508451_._20_._peg_._117 or 508451_._20_._peg_._1735

20. ATP:uridine 5'-phosphotransferase (rxn00709_c), EC 2.7.1.48
   ATP + Uridine ⇌ ADP + H+ + UMP  (cytosol)
   Genes: 508451_._20_._peg_._546

21. ITP:uridine 5'-phosphotransferase (rxn00715_c), EC 2.7.1.48
   ITP + Uridine ⇌ H+ + IDP + UMP  (cytosol)
   Genes: 508451_._20_._peg_._546

22. ITP:cytidine 5'-phosphotransferase (rxn00707_c), EC 2.7.1.48
   ITP + Cytidine ⇌ CMP + H+ + IDP  (cytosol)
   Genes: 508451_._20_._peg_._666

23. (S)-Dihydroorotate amidohydrolase (rxn01465_c), EC 3.5.2.3
   H2O + S-Dihydroorotate ⇌ H+ + N-Carbamoyl-L-aspartate  (cytosol)
   Genes: 508451_._20_._peg_._613

24. GTP:cytidine 5'-phosphotransferase (rxn00369_c), EC 2.7.1.-, 2.7.1.48
   GTP + Cytidine ⇌ GDP + CMP + H+  (cytosol)
   Genes: 508451_._20_._peg_._546

25. 2',3'-Cyclic CMP 3'-nucleotidohydrolase (rxn02762_c), EC 3.1.4.16
   H2O + 2',3'-Cyclic CMP → H+ + 3'-CMP  (cytosol)
   Genes: 508451_._20_._peg_._653

26. 2',3'-Cyclic UMP 3'-nucleotidohydrolase (rxn02522_c), EC 3.1.4.16
   H2O + 2',3'-Cyclic UMP → H+ + 3'-UMP  (cytosol)
   Genes: 508451_._20_._peg_._653

27. UTP:L-glutamine amido-ligase (ADP-forming) (rxn00412_c), EC 6.3.4.2
   H2O + ATP + L-Glutamine + UTP → ADP + Phosphate + L-Glutamate + CTP + 2 H+  (cytosol)
   Genes: 508451_._20_._peg_._754

28. UTP:ammonia ligase(ADP-forming) (rxn00410_c), EC 6.3.4.2
   ATP + NH3 + UTP ⇌ ADP + Phosphate + CTP + 2 H+  (cytosol)
   Genes: 508451_._20_._peg_._754

29. hydrogen-carbonate:L-glutamine amido-ligase (ADP-forming, carbamate-phosphorylating) (rxn00414_c), EC 6.3.5.5
   H2O + 2 ATP + L-Glutamine + H2CO3 → 2 ADP + Phosphate + L-Glutamate + 2 H+ + Carbamoylphosphate  (cytosol)
   Genes: (508451_._20_._peg_._1631 or 508451_._20_._peg_._615) and (508451_._20_._peg_._1632 or 508451_._20_._peg_._614)

30. Carbamoyl-phosphate:L-aspartate carbamoyltransferase (rxn01018_c), EC 2.1.3.2
   L-Aspartate + Carbamoylphosphate → Phosphate + H+ + N-Carbamoyl-L-aspartate  (cytosol)
   Genes: 508451_._20_._peg_._612

31. ATP:cytidine 5'-phosphotransferase (rxn00365_c), EC 2.7.1.-, 2.7.1.213, 2.7.1.48
   ATP + Cytidine ⇌ ADP + CMP + H+  (cytosol)
   Genes: 508451_._20_._peg_._546

32. UTP:cytidine 5'-phosphotransferase (rxn00368_c), EC 2.7.1.48
   UTP + Cytidine ⇌ UDP + CMP + H+  (cytosol)
   Genes: 508451_._20_._peg_._546

33. Deoxycytidine aminohydrolase (rxn01800_c), EC 3.5.4.14, 3.5.4.5
   H2O + H+ + Deoxycytidine → NH3 + Deoxyuridine  (cytosol)
   Genes: 508451_._20_._peg_._680 or 508451_._20_._peg_._1728

34. Cytidine aminohydrolase (rxn01368_c), EC 3.5.4.5
   H2O + H+ + Cytidine → NH3 + Uridine  (cytosol)
   Genes: 508451_._20_._peg_._680 or 508451_._20_._peg_._1728

35. Uridine:phosphate alpha-D-ribosyltransferase (rxn01366_c), EC 2.4.2.2, 2.4.2.3
   Phosphate + Uridine ⇌ Uracil + Ribose 1-phosphate  (cytosol)
   Genes: 508451_._20_._peg_._687 or 508451_._20_._peg_._688

36. uracil hydro-lyase (adding D-ribose 5-phosphate;pseudouridine-5'-phosphate-forming) (rxn00776_c), EC 3.2.-.-, 4.2.1.70
   Uracil + ribose-5-phosphate → H2O + Pseudouridine 5'-phosphate  (cytosol)
   Genes: 508451_._20_._peg_._1633 and 508451_._20_._peg_._502 and 508451_._20_._peg_._663

37. UMP:diphosphate phospho-alpha-D-ribosyltransferase (rxn00711_c), EC 2.4.2.9
   Uracil + PRPP → PPi + H+ + UMP  (cytosol)
   Genes: (508451_._20_._peg_._611 or 508451_._20_._peg_._616) and 508451_._20_._peg_._1189